Alanine, aspartate and glutamate metabolism in Paracoccus denitrificans
Subsystem of Paracoccus_newNamespaces_cFBA (Riemer1818/cattlelyst_models_2021), a genome-scale metabolic model of Paracoccus denitrificans. It holds 17 reactions and 25 genes.
The model file names no subsystems; reactions are grouped by the subsystem or pathway that their identifiers have in BiGG, VMH, KEGG or MetaCyc, so a group may be only a fragment of its pathway.

- H2O + N-Acetyl-L-aspartate <=> L-Aspartate + Acetate in the cytosol. N-Acetyl-L-aspartate amidohydrolase (EC 3.5.1.15), encoded by fig|266.10.peg.806.
- H2O + L-Aspartate + O2 => Oxaloacetate + NH3 + H2O2 in the cytosol. L-Aspartic acid:oxygen oxidoreductase (deaminating) (EC 1.4.3.16, 1.4.3.2), encoded by fig|266.10.peg.3587.
- L-Aspartate + 2-Oxoglutarate <=> L-Glutamate + Oxaloacetate in the cytosol. L-Aspartate:2-oxoglutarate aminotransferase (EC 2.6.1.1), encoded by fig|266.10.peg.4176 or fig|266.10.peg.4348 or fig|266.10.peg.4400 or fig|266.10.peg.1806 or fig|266.10.peg.4453 or fig|266.10.peg.3007.
- 2 H2O + NAD + 1-Pyrroline-5-carboxylate <=> H+ + L-Glutamate + NADH in the cytosol. S 1 pyrroline 5 carboxylate NAD plus oxidoreductase (EC 1.5.1.12), encoded by fig|266.10.peg.4395.
- 2-Oxoglutarate + GABA <=> L-Glutamate + 4-Oxobutanoate in the cytosol. 4-Aminobutanoate:2-oxoglutarate aminotransferase (EC 2.6.1.19), encoded by fig|266.10.peg.3567 or fig|266.10.peg.5118.
- ATP + L-Glutamate + NH3 => H+ + ADP + Phosphate + L-Glutamine in the cytosol. L-Glutamate:ammonia ligase (ADP-forming) (EC 6.3.1.2), encoded by fig|266.10.peg.3618.
- H2O + L-Glutamine => L-Glutamate + NH3 in the cytosol. L-Glutamine amidohydrolase (EC 3.5.1.2, 3.5.1.38, 6.3.5.4), encoded by fig|266.10.peg.808 or fig|266.10.peg.4630.
- H2O + L-Glutamate + NADP <=> H+ + NADPH + NH3 + 2-Oxoglutarate in the cytosol. L-Glutamate:NADP+ oxidoreductase (deaminating) (EC 1.4.1.3, 1.4.1.4), encoded by fig|266.10.peg.1942.
- 2 L-Glutamate + NADP <=> H+ + NADPH + 2-Oxoglutarate + L-Glutamine in the cytosol. L-Glutamate:NADP+ oxidoreductase (transaminating) (EC 1.4.1.13), encoded by fig|266.10.peg.1255 and fig|266.10.peg.1253.
- ATP + H2O + L-Aspartate + L-Glutamine => PPi + 2 H+ + AMP + L-Glutamate + L-Asparagine in the cytosol. L-aspartate:L-glutamine amido-ligase (AMP-forming) (EC 6.3.5.4), encoded by unknown gene.
- D-fructose-6-phosphate + L-Glutamine <=> L-Glutamate + D-Glucosamine phosphate in the cytosol. L-glutamine:D-fructose-6-phosphate isomerase (deaminating) (EC 2.6.1.16), no gene assigned.
- H2O + L-Asparagine => L-Aspartate + NH3 in the cytosol. L-Asparagine amidohydrolase (EC 3.5.1.1, 3.5.1.38), encoded by fig|266.10.peg.3439 or fig|266.10.peg.343.
- ATP + L-Aspartate + Citrulline <=> PPi + 2 H+ + AMP + L-Argininosuccinate in the cytosol. L-Citrulline:L-aspartate ligase (AMP-forming) (EC 6.3.4.5), encoded by fig|266.10.peg.1244.
- L-Argininosuccinate <=> Fumarate + L-Arginine in the cytosol. 2 Nomega L argininosuccinate arginine lyase fumarate forming (EC 4.3.2.1), encoded by fig|266.10.peg.2702.
- L-Aspartate <=> Fumarate + NH3 in the cytosol. L-Aspartate ammonia-lyase (EC 3.5.1.38, 4.3.1.1), encoded by fig|266.10.peg.4399 or fig|266.10.peg.3976.
- 2 ATP + H2O + CO2 + NH3 <=> 3 H+ + 2 ADP + Phosphate + Carbamoylphosphate in the cytosol. Carbon dioxide ammonia ligase ADP forming carbamate phosphorylating (EC 6.3.4.16, 6.3.4.16-), encoded by fig|266.10.peg.2811.
- H2O + NAD + L-Alanine <=> H+ + Pyruvate + NADH + NH3 in the cytosol. L-Alanine:NAD+ oxidoreductase (deaminating) (EC 1.4.1.1), encoded by fig|266.10.peg.4086.

Genes: fig|266.10.peg.3587, fig|266.10.peg.2702, fig|266.10.peg.806, fig|266.10.peg.4395, fig|266.10.peg.3567, fig|266.10.peg.5118, fig|266.10.peg.3618, fig|266.10.peg.2811, fig|266.10.peg.808, fig|266.10.peg.4630, fig|266.10.peg.1942, fig|266.10.peg.4086, fig|266.10.peg.4176, fig|266.10.peg.4348, fig|266.10.peg.4400, fig|266.10.peg.1806, fig|266.10.peg.4453, fig|266.10.peg.3007, fig|266.10.peg.1244, fig|266.10.peg.1255, fig|266.10.peg.1253, fig|266.10.peg.3439, fig|266.10.peg.343, fig|266.10.peg.4399, fig|266.10.peg.3976